starch degradation II in an organism or community that the file does not name
Subsystem of filtered-Reactions.tbl (DriesClose/Validation-PaRMMoSaHN), a genome-scale metabolic model of an organism or community that the file does not name. It holds 5 reactions and 3 genes.

reaction | equation | compartment | EC | gene rule | PMID
rxn08126_c0: Amylomaltase (maltotriose) | Maltose + Amylotriose ⇌ D-Glucose + Maltotetraose | cytosol | 2.4.1.25, 2.4.1.3 | BPNJPA_01010 or BPNJPA_01015 | -
rxn08127_c0: Amylomaltase (maltotetraose) | Maltose + Maltotetraose ⇌ D-Glucose + Maltopentaose | cytosol | 2.4.1.25, 2.4.1.3 | BPNJPA_01010 or BPNJPA_01015 | -
rxn08128_c0: Amylomaltase (maltopentaose) | Maltose + Maltopentaose ⇌ D-Glucose + Maltohexaose | cytosol | 2.4.1.25, 2.4.1.3 | BPNJPA_01010 or BPNJPA_01015 | -
rxn08129_c0: Amylomaltase (maltohexaose) | Maltose + Maltohexaose ⇌ D-Glucose + Maltoheptaose | cytosol | 2.4.1.25, 2.4.1.3 | BPNJPA_01010 or BPNJPA_01015 | -
rxn90123_c0: debranching enzyme, glycogen α-1,6-glucanohydrolase | H2O + Glycogen → Maltose + Amylotriose | extracellular space | 3.2.1.68 | BPNJPA_09775 | -

Genes: BPNJPA_01010, BPNJPA_01015, BPNJPA_09775